Exchange and demand reactions in an organism or community that the file does not name
Subsystem of ModelinRefCondition_pap (SystemsBioinformatics/cbmpy), a genome-scale metabolic model of an organism or community that the file does not name. It holds 61 reactions.

Boundary reactions, cytosol, both ways: DNA; Cyanophycin (multi-Larginyl-poli [L--aspartic acid]) polimer (n); Growing PHB granule; N1-(alpha-D-ribosyl)-5,6-dimethylbenzimidazole.
Boundary reactions, extracellular space, both ways: Phosphate; Fe3+; potassium; Sulfate; H2O; Cu2+; Fe2+; magnesium; Bicarbonate; O2; Sodium; Mn2+; Molybdate; Nitrate; nickel; Calcium; Co2+; H+; Zinc.
Boundary reactions, extracellular space, leaves the system: L-Alanine; L-Glutamate; L-Lysine; Glycine; Ammonium; L-Malate; Succinate; Spermidine; L-Histidine; Cyanate; H2; Pyruvate; L-Leucine; Acetate; Citrate; L-Serine; L-Glutamine; butane-2,3-diol; Putrescine; L-Arginine; D-Glucose; Fumarate; L-Proline; Ethanol; Urea; D-Fructose; CO2; Carbon monoxide; Sucrose; 2-Oxoglutarate; 2-(beta-D-Glucosyl)-sn-glycerol.
Boundary reactions, cytosol, leaves the system: Glycogen; Adenosine 3',5'-bisphosphate; 5-Methylthio-5-deoxy-D-ribulose 1-phosphate; PHB granule; DNA 5-methylcytosine; Cyanophycin (multi-Larginyl-poli [L--aspartic acid]) polimer (n+2).
Boundary reactions, extracellular space, enters the system: Photon.